One subsystem of AGORA2 Acinetobacter baumannii AB 515 8, a genome-scale metabolic model of Acinetobacter baumannii AB 515 8, version 2.01: 3 reactions and 4 genes.

- D-Fructose 1-phosphate ⇌ Dihydroxyacetone phosphate + D-Glyceraldehyde in the cytosol. D-Fructose 1-Phosphate D-Glyceraldehyde-3-Phosphate-Lyase (EC 4.1.2.13), encoded by B761_RS0116755.
- D-Mannose 1-phosphate ⇌ D-Mannose 6-phosphate in the cytosol. Phosphomannomutase (EC 5.4.2.8), encoded by B761_RS0106290 or B761_RS0103880.
- D-Mannose 6-phosphate ⇌ D-Fructose 6-phosphate in the cytosol. Mannose-6-Phosphate Isomerase (EC 5.3.1.8), encoded by B761_RS0106835.

Subsystem: Fructose and mannose metabolism